nicotine biosynthesis in Citrobacter youngae
Subsystem of Citrobacter_youngae_Metacyc (JunGeng/Microbiota-D3), a genome-scale metabolic model of Citrobacter youngae. It holds 3 reactions and 3 genes.

- L-aspartate + oxygen => hydrogen peroxide + 2-iminosuccinate + H+ in the system. L-aspartate oxidase (EC 1.4.3.16), encoded by WP_061068365.1.
- glycerone phosphate + 2-iminosuccinate => phosphate + quinolinate + 2 H2O in the system. quinolinate synthase (EC 2.5.1.72), encoded by WP_124021284.1.
- 2 H+ + 5-phospho-alpha-D-ribose 1-diphosphate + quinolinate => CO2 + beta-nicotinate D-ribonucleotide + diphosphate in the system. quinolinate phosphoribosyl transferase (decarboxylating);quinolinate phosphoribosyltransferase (decarboxylating);nicotinate-nucleotide pyrophosphorylase (EC 2.4.2.19), encoded by nadC.

Genes: WP_061068365.1, nadC, WP_124021284.1